EMBL GEMs Anaeroglobus geminatus F0357: Amino acids and related molecules
Organism: Anaeroglobus geminatus F0357
4 reactions and 3 genes.
The model file names no subsystems; reactions are grouped by the subsystem or pathway that their identifiers have in BiGG, VMH, KEGG or MetaCyc, so a group may be only a fragment of its pathway.

- L-Glutamine + 5-[(5-phospho-1-deoxyribulos-1-ylamino)methylideneamino]-1-(5-phosphoribosyl)imidazole-4-carboxamide => 5-Amino-1-(5-Phospho-D-ribosyl)imidazole-4-carboxamide + D-erythro-1-(Imidazol-4-yl)glycerol 3-phosphate + L-Glutamate + 2 H+ in the cytosol. Imidazole glycerol 3 phosphate synthase (EC 2.4.2.-, 4.1.3.-, 4.3.2.), encoded by WP_006790675.1.
- D-erythro-1-(Imidazol-4-yl)glycerol 3-phosphate + H+ => H2O + 3-(Imidazol-4-yl)-2-oxopropyl phosphate in the cytosol. Imidazoleglycerol phosphate dehydratase (EC 4.2.1.19), no gene assigned.
- L-Glutamate + 3-(Imidazol-4-yl)-2-oxopropyl phosphate => 2-Oxoglutarate + H+ + L-Histidinol phosphate in the cytosol. Histidinol phosphate transaminase (EC 2.6.1.9), encoded by WP_006790673.1.
- H+ + H2O + 1-(5-Phosphoribosyl)-AMP => 1-(5-Phosphoribosyl)-5-[(5-phosphoribosylamino)methylideneamino]imidazole-4-carboxamide in the cytosol. Phosphoribosyl AMP cyclohydrolase (EC 3.5.4.19), encoded by WP_006790676.1.